Biosynthesis of type II polyketide products in Listeria monocytogenes J0161
Subsystem of Path2Models BMID000000142620, a genome-scale metabolic model of Listeria monocytogenes J0161. It holds 1 reaction and 1 gene.
The model assigns no subsystems; reactions are grouped by the KEGG pathway of their KEGG reaction, so a group may be only a fragment of its pathway. Arrows are two-way because the pipeline did not curate directions.

1. FMNH2:NAD+ oxidoreductase (MNXR55427_i), EC 1.5.1.-, 1.5.1.29, 1.5.1.39, 1.5.1.41, 1.5.1.42
   2 H(+) + NADH(2-) + flavin mononucleotide <=> FMNH2 + NAD(+)  (intracellular)
   Genes: LMOG_03167